One subsystem of AGORA2 Leptotrichia goodfellowii DSM 19756, a genome-scale metabolic model of Leptotrichia goodfellowii DSM 19756, version 2.01: 30 reactions and 12 genes.
Reactions are grouped by the subsystem they have in other AGORA2 strains.

- D-Arabinose 5-phosphate + Water + Phosphoenolpyruvate <-> 3-Deoxy-D-manno-octulosonate 8-phosphate + hydrogenphosphate in the cytoplasm. 3-deoxy-D-manno-octulosonic-acid 8-phosphate synthease, reversible (EC 2.5.1.55), encoded by LEPGO_RS0104495.
- Water + 3-Deoxy-D-manno-octulosonate 8-phosphate -> 3-Deoxy-D-manno-2-octulosonate + hydrogenphosphate in the cytoplasm. 3-deoxy-manno-octulosonate-8-phosphatase (EC 3.1.3.45), encoded by LEPGO_RS0102070.
- CTP + 3-Deoxy-D-manno-2-octulosonate -> CMP-3-deoxy-D-manno-octulosonate + Diphosphate in the cytoplasm. 3-deoxy-manno-octulosonate cytidylyltransferase (EC 2.7.7.38), encoded by LEPGO_RS0109920.
- CMP-3-deoxy-D-manno-octulosonate + KDO-lipid IV(A) <-> CMP + proton + KDO(2)-lipid IV(A) in the cytoplasm. 3-deoxy-D-manno-octulosonic acid transferase (EC 2.4.99.13), encoded by LEPGO_RS0107880.
- Dodecanoyl-ACP (n-C12:0ACP) + KDO(2)-lipid IV(A) -> acyl carrier protein + KDO(2)-lipid IV(A) with laurate in the cytoplasm. Endotoxin Synthesis (lauroyl transferase) (EC 2.3.1.-), encoded by LEPGO_RS0107920.
- KDO(2)-lipid IV(A) with laurate + Myristoyl-ACP (n-C14:0ACP) -> acyl carrier protein + KDO(2)-lipid (A) in the cytoplasm. Endotoxin Synthesis (myristoyl transferase) (EC 2.3.1.-), no gene assigned.
- ADP-L-glycero-D-manno-heptose + KDO(2)-lipid (A) -> ADP + proton + heptosyl-kdo2-lipidA in the cytoplasm. heptosyltransferase I (LPS core synthesis) (EC 2.4.1.-), no gene assigned.
- ADP-L-glycero-D-manno-heptose + heptosyl-kdo2-lipidA -> ADP + proton + heptosyl-heptosyl-kdo2-lipidA in the cytoplasm. heptosyltransferase II (LPS core synthesis) (EC 2.4.1.-), encoded by LEPGO_RS0110415 or LEPGO_RS0111225.
- ATP + heptosyl-heptosyl-kdo2-lipidA -> ADP + proton + phospho-heptosyl-heptosyl-kdo2-lipidA in the cytoplasm. LPS heptose kinase I (LPS core synthesis) (EC 2.7.1.166), no gene assigned.
- ADP-L-glycero-D-manno-heptose + phospho-heptosyl-heptosyl-kdo2-lipidA -> ADP + proton + heptosyl-phospho-heptosyl-heptosyl-kdo2-lipidA in the cytoplasm. heptosyltransferase III (LPS core synthesis) (EC 2.4.1.-), no gene assigned.
- ATP + heptosyl-phospho-heptosyl-heptosyl-kdo2-lipidA -> ADP + proton + phospho-heptosyl-phospho-heptosyl-heptosyl-kdo2-lipidA in the cytoplasm. LPS heptose kinase II (LPS core synthesis) (EC 2.7.1.167), no gene assigned.
- CMP-3-deoxy-D-manno-octulosonate + phospho-heptosyl-phospho-heptosyl-heptosyl-kdo2-lipidA -> CMP + proton + kdo-phospho-heptosyl-phospho-heptosyl-heptosyl-kdo2-lipidA in the cytoplasm. 3-deoxy-D-manno-octulosonic acid transferase III (LPS core biosynthesis) (EC 2.4.99.12), no gene assigned.
- dTDP-L-rhamnose + kdo-phospho-heptosyl-phospho-heptosyl-heptosyl-kdo2-lipidA -> dTDP + proton + inner core oligosaccharide lipid A (E coli) in the cytoplasm. rhamnosyltransferase I (LPS core biosynthesis) (EC 2.4.1.-), no gene assigned.
- inner core oligosaccharide lipid A (E coli) + UDPglucose -> glucosyl-inner core oligosaccharide lipid A + proton + UDP in the cytoplasm. glucosyltransferase I (LPS core synthesis) (EC 2.4.1.-), no gene assigned.
- glucosyl-inner core oligosaccharide lipid A + UDPglucose -> galactosyl-glucosyl-inner core oligosaccharide lipid A + proton + UDP in the cytoplasm. galactosyltransferase I (LPS core synthesis) (EC 2.4.1.-), no gene assigned.
- galactosyl-glucosyl-inner core oligosaccharide lipid A + UDPglucose -> glucosyl-galactosyl-glucosyl-inner core oligosaccharide lipid A + proton + UDP in the cytoplasm. glucosyltransferase II (LPS core synthesis) (EC 2.4.1.-), no gene assigned.
- glucosyl-galactosyl-glucosyl-inner core oligosaccharide lipid A + UDPglucose -> glucosyl-glucosyl-galactosyl-glucosyl-inner core oligosaccharide lipid A + proton + UDP in the cytoplasm. glucosyltransferase III (LPS core synthesis) (EC 2.4.1.-), no gene assigned.
- ADP-L-glycero-D-manno-heptose + glucosyl-glucosyl-galactosyl-glucosyl-inner core oligosaccharide lipid A -> ADP + core oligosaccharide lipid A + proton in the cytoplasm. heptosyltransferase IV (LPS core synthesis) (EC 2.4.1.56), no gene assigned.
- CMP-3-deoxy-D-manno-octulosonate + 2,3,23-Tetrakis(beta-hydroxymyristoyl)-D-glucosaminyl-1,6-beta-D-glucosamine 1,4-bisphosphate -> CMP + proton + KDO-lipid IV(A) in the cytoplasm. 3-deoxy-D-manno-octulosonic acid transferase (EC 2.4.99.12), encoded by LEPGO_RS0107880.
- Sedoheptulose 7-phosphate <-> D-Glycero-D-manno-heptose 7-phosphate in the cytoplasm. sedoheptulose 7-phosphate isomerase (reversible) (EC 5.3.1.-), no gene assigned.
- ATP + D-Glycero-D-manno-heptose 7-phosphate -> ADP + D-Glycero-D-manno-heptose 1,7-bisphosphate + proton in the cytoplasm. D-glycero-D-manno-heptose 7-phosphate kinase (EC 2.7.1.167, 2.7.7.70), no gene assigned.
- D-Glycero-D-manno-heptose 1,7-bisphosphate + Water -> D-Glycero-D-manno-heptose 1-phosphate + hydrogenphosphate in the cytoplasm. D-glycero-D-manno-heptose 1,7-bisphosphate phosphatase (EC 3.1.3.82, 3.1.3.83), encoded by LEPGO_RS0111115.
- ATP + D-Glycero-D-manno-heptose 1-phosphate + proton -> ADP-D-glycero-D-manno-heptose + Diphosphate in the cytoplasm. D-glycero-D-manno-hepose 1-phosphate adenyltransferase (EC 2.7.1.167, 2.7.7.70), no gene assigned.
- ADP-D-glycero-D-manno-heptose -> ADP-L-glycero-D-manno-heptose in the cytoplasm. ADP-D-glycero-D-manno-heptose epimerase (EC 5.1.3.20), no gene assigned.
- dTDP-4-dehydro-6-deoxy-L-mannose(2-) + proton + Nicotinamide adenine dinucleotide phosphate - reduced <-> dTDP-L-rhamnose + Nicotinamide adenine dinucleotide phosphate in the cytoplasm. dTDP-4-dehydrorhamnose reductase, reversible (EC 1.1.1.133), encoded by LEPGO_RS0111285.
- Water + UDP-3-O-(3-hydroxytetradecanoyl)-N-acetylglucosamine -> Acetate + UDP-3-O-(3-hydroxytetradecanoyl)-D-glucosamine in the cytoplasm. UDP-3-O-acetylglucosamine deacetylase (EC 3.5.1.108), encoded by LEPGO_RS0105840.
- (R)-3-Hydroxytetradecanoyl-[acyl-carrier protein] + UDP-3-O-(3-hydroxytetradecanoyl)-D-glucosamine -> acyl carrier protein + proton + UDP-2,3-bis(3-hydroxytetradecanoyl)glucosamine in the cytoplasm. UDP-3-O-(3-hydroxymyristoyl)glucosamine acyltransferase (EC 2.3.1.191), encoded by LEPGO_RS0100625.
- 2,3-Bis(3-hydroxytetradecanoyl)-beta-D-glucosaminyl 1-phosphate + UDP-2,3-bis(3-hydroxytetradecanoyl)glucosamine -> proton + Lipid A Disaccharide + UDP in the cytoplasm. Lipid A disaccaride synthase (EC 2.4.1.182), no gene assigned.
- ATP + Lipid A Disaccharide -> ADP + proton + 2,3,23-Tetrakis(beta-hydroxymyristoyl)-D-glucosaminyl-1,6-beta-D-glucosamine 1,4-bisphosphate in the cytoplasm. Tetraacyldisaccharide 4kinase (EC 2.7.1.130), encoded by LEPGO_RS0105425.
- Water + UDP-2,3-bis(3-hydroxytetradecanoyl)glucosamine -> 2 proton + 2,3-Bis(3-hydroxytetradecanoyl)-beta-D-glucosaminyl 1-phosphate + UMP in the cytoplasm. UDP-sugar hydrolase (EC 3.6.1.45), no gene assigned.

Genes: LEPGO_RS0107880, LEPGO_RS0107920, LEPGO_RS0111115, LEPGO_RS0110415, LEPGO_RS0111225, LEPGO_RS0109920, LEPGO_RS0102070, LEPGO_RS0104495, LEPGO_RS0111285, LEPGO_RS0105425, LEPGO_RS0100625, LEPGO_RS0105840

Subsystem: Lipopolysaccharide biosynthesis